Lysine biosynthesis in Helicobacter pylori PMSS1
Subsystem of 1431450.3 (emmamglass/PATHGENN), a genome-scale metabolic model of Helicobacter pylori PMSS1. It holds 10 reactions and 11 genes.
The model file names no subsystems; reactions are grouped by the subsystem or pathway that their identifiers have in BiGG, VMH, KEGG or MetaCyc, so a group may be only a fragment of its pathway.
Identifiers like hpm:HPSJM_07690 are KEGG genes, often of other species, which seem to stand in for this genome's matching genes.

reaction | equation | compartment | EC | gene rule | PMID
N6-(L-1,3-Dicarboxypropyl)-L-Lysine:Nad+ Oxidoreductase (L-Lysine-Forming) | Saccharopine + H2O + NAD ⇌ L-Lysine + NADH + 2-Oxoglutarate + H+ | cytosol | 1.5.1.7 | hpm:HPSJM_07690 | -
N-Succinyl-L-2,6-Diaminoheptanedioate:2-Oxoglutarate Amino-Transferase | 2-Oxoglutarate + N-Succinyl-L-2,6-diaminopimelate ⇌ L-Glutamate + N-Succinyl-L-2-amino-6-oxopimelate | cytosol | 2.6.1.17 | hcl:NCTC13205_00032 | -
Succinyl-Coa:2,3,4,5-Tetrahydropyridine-2,6-Dicarboxylate N-Succinyltransferase | tetrahydrodipicolinate + H2O + Succinyl-CoA ⇌ N-Succinyl-L-2-amino-6-oxopimelate + CoA | cytosol | 2.3.1.117 | hpyc:HPOKI112_03915 | -
N-Succinyl-LL-2,6-diaminoheptanedioate amidohydrolase | N-Succinyl-L-2,6-diaminopimelate + H2O ⇌ LL-2,6-Diaminopimelate + Succinate | cytosol | 3.5.1.18 | hpb:HELPY_0215 | -
DAPE | LL-2,6-Diaminopimelate ⇌ meso-2,6-Diaminopimelate | cytosol | 5.1.1.7 | hpl:HPB8_762 | -
DAP-decarboxylase | meso-2,6-Diaminopimelate + H+ → CO2 + L-Lysine | cytosol | 4.1.1.20 | hpg:HPG27_269 | -
Udp-N-Acetylmuramoyl-L-Alanyl-D-Glutamate:(L)-Meso-2,6-Diaminoheptanedioate Gamma-Ligase (Adp-Forming) | ATP + meso-2,6-Diaminopimelate + UDP-N-acetylmuramoyl-L-alanyl-D-glutamate → UDP-N-acetylmuramoyl-L-alanyl-D-gamma-glutamyl-meso-2-6-diaminopimelate + ADP + Phosphate + H+ | cytosol | 6.3.2.13 | hpyf:HPOKI422_07585 | -
UDP-N-acetylmuramoyl-L-alanyl-D-glutamyl-meso-2,6-diaminopimeloyl-D-alanyl-D-alanine synthetase | ATP + Ala-Ala + UDP-N-acetylmuramoyl-L-alanyl-D-gamma-glutamyl-meso-2-6-diaminopimelate ⇌ UDP-N-acetylmuramoyl-L-alanyl-D-glutamyl-6-carboxy-L-lysyl-D-alanyl- D-alanine + ADP + Phosphate + H+ | cytosol | 6.3.2.10, 6.3.2.15 | slac:SKTS_14590 or hpa:HPAG1_0724 or hmo:HM1_1592 | -
(S)-2,3,4,5-tetrahydropyridine-2,6-dicarboxylate:NAD(P)+ oxidoreductase | NAD + tetrahydrodipicolinate ⇌ Dihydrodipicolinate + NADH + H+ | cytosol | 1.3.1.26 | hpn:HPIN_04355 | -
(S)-2,3,4,5-tetrahydropyridine-2,6-dicarboxylate:NAD(P)+ oxidoreductase | NADP + tetrahydrodipicolinate ⇌ NADPH + H+ + Dihydrodipicolinate | cytosol | 1.3.1.26 | hpn:HPIN_04355 | -